Drug metabolism in Homo sapiens (part 4 of 4)
Subsystem of Generic genome-scale metabolic model of Homo sapiens (WalhoutLab/eFPA), a genome-scale metabolic model of Homo sapiens. It holds 573 reactions and 55 genes.

426. exit of 31-O-desmethyl tacrolimus into portal blood
   31-DMT or M-II, 31-O-desmethyl tacrolimus [cytosol] ⇌ 31-DMT or M-II, 31-O-desmethyl tacrolimus [extracellular]
   Evidence: PMID 12676880, 8732283

427. conversion of 3-hydroxy-lovastatin lactone to acid form, EC 3.1.1.2
   H2O + 3''-hydroxy-lovastatin lactone form → H+ + 3''-hydroxy-lovastatin acid form  (cytosol)
   Genes: PON3
   Evidence: PMID 1929403

428. release of 3-hydroxy-lovastatin acid form into bile
   ATP [cytosol] + H2O [cytosol] + 3''-hydroxy-lovastatin acid form [cytosol] → ADP [cytosol] + H+ [cytosol] + Pi [cytosol] + 3''-hydroxy-lovastatin acid form [extracellular]
   Evidence: PMID 1929403

429. oxidation of acetaminophen to 3-OH-acetaminophen in hepatocytes, EC 1.14.13.-
   H+ + NADPH + O2 + acetaminophen/paracetamol → H2O + NADP+ + 3-hydroxy-acetaminophen  (endoplasmic reticulum)
   Genes: CYP2E1 or CYP2A6
   Evidence: PMID 11095574

430. excretion of 4-beta-OH-gliclazide into bile
   ATP [cytosol] + H2O [cytosol] + 4-beta-OH-gliclazide [cytosol] → ADP [cytosol] + H+ [cytosol] + Pi [cytosol] + 4-beta-OH-gliclazide [extracellular]
   Evidence: PMID 1794262

431. excretion of 4-beta-OH-gliclazide into hepatic vein
   4-beta-OH-gliclazide [cytosol] ⇌ 4-beta-OH-gliclazide [extracellular]
   Evidence: PMID 8825191

432. oxidation of gliclazide to 4-beta-OH-gliclazide in hepatocytes
   H+ + NADPH + O2 + Gliclazide → H2O + NADP+ + 4-beta-OH-gliclazide  (endoplasmic reticulum)
   Evidence: PMID 18204476, 1794262, 17517049, 8825191, 3984386

433. 4BHGLZitr
   4-beta-OH-gliclazide [endoplasmic reticulum] ⇌ 4-beta-OH-gliclazide [cytosol]

434. efflux of 4-OH-midazolam-glucuronide into hepatic vein
   4-OH-midazolam-glucuronide [cytosol] ⇌ 4-OH-midazolam-glucuronide [extracellular]
   Evidence: PMID 18256203, 7199324

435. glucuronidation of 4-OH-midazolam in enterocytes
   UDP-glucuronate + 4-OH-midazolam → H+ + UDP + 4-OH-midazolam-glucuronide  (endoplasmic reticulum)
   Genes: UGT2B4 or UGT2B7 or UGT1A4
   Evidence: PMID 8689807, 3196361, 8185679, 18256203, 17998299

436. 4HMDGLUCitr
   4-OH-midazolam-glucuronide [endoplasmic reticulum] ⇌ 4-OH-midazolam-glucuronide [cytosol]

437. oxidation of midazolam to 4-OH-midazolam in hepatocytes, EC 1.14.13.-, 1.14.14.1
   H+ + NADPH + O2 + Midazolam → H2O + NADP+ + 4-OH-midazolam  (endoplasmic reticulum)
   Genes: CYP3A5 or CYP3A4
   Evidence: PMID 8689807, 3196361, 8185679, 18256203, 17635335

438. 4OHMDZitr
   4-OH-midazolam [endoplasmic reticulum] ⇌ 4-OH-midazolam [cytosol]

439. efflux of 4-OH-midazolam into hepatic vein
   4-OH-midazolam [cytosol] ⇌ 4-OH-midazolam [extracellular]
   Evidence: PMID 18256203, 7199324

440. excretion of 6-alpha-OH-gliclazide into bile
   ATP [cytosol] + H2O [cytosol] + 6-alpha-OH-gliclazide [cytosol] → ADP [cytosol] + H+ [cytosol] + Pi [cytosol] + 6-alpha-OH-gliclazide [extracellular]
   Evidence: PMID 1794262

441. excretion of 6-alpha-OH-gliclazide into hepatic vein
   6-alpha-OH-gliclazide [cytosol] ⇌ 6-alpha-OH-gliclazide [extracellular]
   Evidence: PMID 8825191

442. oxidation of gliclazide to 6-alpha-OH-gliclazide in hepatocytes
   H+ + NADPH + O2 + Gliclazide → H2O + NADP+ + 6-alpha-OH-gliclazide  (endoplasmic reticulum)
   Evidence: PMID 18204476, 1794262, 17517049, 8825191, 3984386

443. 6AHGLZitr
   6-alpha-OH-gliclazide [endoplasmic reticulum] ⇌ 6-alpha-OH-gliclazide [cytosol]

444. excretion of 6-beta-OH-gliclazide into bile
   ATP [cytosol] + H2O [cytosol] + 6-beta-OH-gliclazide [cytosol] → ADP [cytosol] + H+ [cytosol] + Pi [cytosol] + 6-beta-OH-gliclazide [extracellular]
   Evidence: PMID 1794262

445. excretion of 6-beta-OH-gliclazide into hepatic vein
   6-beta-OH-gliclazide [cytosol] ⇌ 6-beta-OH-gliclazide [extracellular]
   Evidence: PMID 8825191

446. excretion of 6-beta-OH-gliclazide-glucuronide into bile
   ATP [cytosol] + H2O [cytosol] + 6-beta-OH-gliclazide-glucuronide [cytosol] → ADP [cytosol] + H+ [cytosol] + Pi [cytosol] + 6-beta-OH-gliclazide-glucuronide [extracellular]
   Evidence: PMID 1794262

447. excretion of 6-beta-OH-gliclazide-glucuronide into hepatic vein
   6-beta-OH-gliclazide-glucuronide [cytosol] ⇌ 6-beta-OH-gliclazide-glucuronide [extracellular]
   Evidence: PMID 8825191

448. glucuronidation of 6-beta-OH-gliclazide-glucuronide in hepatocytes
   UDP-glucuronate + 6-beta-OH-gliclazide → H+ + UDP + 6-beta-OH-gliclazide-glucuronide  (endoplasmic reticulum)
   Evidence: PMID 3984386

449. 6BHGLZGLCitr
   6-beta-OH-gliclazide-glucuronide [endoplasmic reticulum] ⇌ 6-beta-OH-gliclazide-glucuronide [cytosol]

450. oxidation of gliclazide to 6-beta-OH-gliclazide in hepatocytes, EC 1.14.13.-, 1.14.14.1
   H+ + NADPH + O2 + Gliclazide → H2O + NADP+ + 6-beta-OH-gliclazide  (endoplasmic reticulum)
   Genes: CYP2D6 or CYP2C9 or CYP2C8 or CYP2C19
   Evidence: PMID 18204476, 1794262, 17517049, 8825191, 3984386

451. 6BHGLZitr
   6-beta-OH-gliclazide [endoplasmic reticulum] ⇌ 6-beta-OH-gliclazide [cytosol]

452. excretion of 7-alpha-OH-gliclazide into bile
   ATP [cytosol] + H2O [cytosol] + 7-alpha-OH-gliclazide [cytosol] → ADP [cytosol] + H+ [cytosol] + Pi [cytosol] + 7-alpha-OH-gliclazide [extracellular]
   Evidence: PMID 1794262

453. excretion of 7-alpha-OH-gliclazide into hepatic vein
   7-alpha-OH-gliclazide [cytosol] ⇌ 7-alpha-OH-gliclazide [extracellular]
   Evidence: PMID 8825191

454. oxidation of gliclazide to 7-alpha-OH-gliclazide in hepatocytes
   H+ + NADPH + O2 + Gliclazide → H2O + NADP+ + 7-alpha-OH-gliclazide  (endoplasmic reticulum)
   Evidence: PMID 18204476, 1794262, 17517049, 8825191, 3984386

455. 7AHGLZitr
   7-alpha-OH-gliclazide [endoplasmic reticulum] ⇌ 7-alpha-OH-gliclazide [cytosol]

456. excretion of 7-beta-OH-gliclazide into bile
   ATP [cytosol] + H2O [cytosol] + 7-beta-OH-gliclazide [cytosol] → ADP [cytosol] + H+ [cytosol] + Pi [cytosol] + 7-beta-OH-gliclazide [extracellular]
   Evidence: PMID 1794262

457. excretion of 7-beta-OH-gliclazide into hepatic vein
   7-beta-OH-gliclazide [cytosol] ⇌ 7-beta-OH-gliclazide [extracellular]
   Evidence: PMID 8825191

458. excretion of 7-beta-OH-gliclazide-glucuronide into bile
   ATP [cytosol] + H2O [cytosol] + 7-beta-OH-gliclazide-glucuronide [cytosol] → ADP [cytosol] + H+ [cytosol] + Pi [cytosol] + 7-beta-OH-gliclazide-glucuronide [extracellular]
   Evidence: PMID 1794262

459. excretion of 7-beta-OH-gliclazide-glucuronide into hepatic vein
   7-beta-OH-gliclazide-glucuronide [cytosol] ⇌ 7-beta-OH-gliclazide-glucuronide [extracellular]
   Evidence: PMID 8825191

460. glucuronidation of 7-beta-OH-gliclazide-glucuronide in hepatocytes
   UDP-glucuronate + 7-beta-OH-gliclazide → H+ + UDP + 7-beta-OH-gliclazide-glucuronide  (endoplasmic reticulum)
   Evidence: PMID 3984386

461. 7BHGLZGLCitr
   7-beta-OH-gliclazide-glucuronide [endoplasmic reticulum] ⇌ 7-beta-OH-gliclazide-glucuronide [cytosol]

462. oxidation of gliclazide to 7-beta-OH-gliclazide in hepatocytes, EC 1.14.13.-, 1.14.14.1
   H+ + NADPH + O2 + Gliclazide → H2O + NADP+ + 7-beta-OH-gliclazide  (endoplasmic reticulum)
   Genes: CYP2C9 or CYP2C8 or CYP2C19
   Evidence: PMID 18204476, 1794262, 17517049, 8825191, 3984386

463. 7BHGLZitr
   7-beta-OH-gliclazide [endoplasmic reticulum] ⇌ 7-beta-OH-gliclazide [cytosol]

464. efflux of acetaminophen by P-gp from the enterocytes into lumen, EC 3.6.3.44
   ATP [cytosol] + H2O [cytosol] + acetaminophen/paracetamol [cytosol] → ADP [cytosol] + H+ [cytosol] + Pi [cytosol] + acetaminophen/paracetamol [extracellular]
   Genes: ABCB1
   Evidence: PMID 16930294, 20955690

465. uptake of acetaminophen by enterocytes
   acetaminophen/paracetamol [extracellular] ⇌ acetaminophen/paracetamol [cytosol]
   Evidence: PMID 8165189, 34689

466. ACMPitr
   acetaminophen/paracetamol [cytosol] ⇌ acetaminophen/paracetamol [endoplasmic reticulum]

467. glucuronidation of acetaminophen in hepatocytes, EC 2.4.1.17
   UDP-glucuronate + acetaminophen/paracetamol → H+ + UDP + Acetaminophen glucuronide  (endoplasmic reticulum)
   Genes: UGT1A6 or UGT1A9 or UGT1A1
   Evidence: PMID 11714888, 11215692

468. ACMPGLUitr
   Acetaminophen glucuronide [endoplasmic reticulum] ⇌ Acetaminophen glucuronide [cytosol]

469. efflux of acetaminophen-glucuronide-conjugate from enterocytes into portal blood
   ATP [cytosol] + H2O [cytosol] + Acetaminophen glucuronide [cytosol] → ADP [cytosol] + H+ [cytosol] + Pi [cytosol] + Acetaminophen glucuronide [extracellular]
   Genes: ABCC3

470. uptake of acetaminophen-glucuronide-conjugate by the hepatocytes
   ATP [cytosol] + H2O [cytosol] + Acetaminophen glucuronide [extracellular] → ADP [cytosol] + H+ [cytosol] + Pi [cytosol] + Acetaminophen glucuronide [cytosol]
   Genes: ABCC3

471. NAPQIhr
   H+ + NADPH + O2 + acetaminophen/paracetamol → 2 H2O + NADP+ + NAPQI  (endoplasmic reticulum)

472. TMACMPhr
   5 H+ + 6 NADPH + O2 + SAM + NAPQI + PAPS → 5 H2O + 6 NADP+ + SAH + thiomethyl-conjugate-acetaminophen + PAP  (endoplasmic reticulum)

473. glucuronidation of thiomethyl-acetaminophen conjugate in hepatocytes
   UDP-glucuronate + thiomethyl-conjugate-acetaminophen → H+ + UDP + glucuronide-thiomethyl-acetaminophen conjugate  (endoplasmic reticulum)
   Evidence: PMID 1026559

474. formation of thiomethyl-sulphoxide-conjugate of acetaminophen in hepatocytes
   H+ + NADPH + O2 + thiomethyl-conjugate-acetaminophen → H2O + NADP+ + thiomethyl-sulphoxide-conjugate-acetaminophen  (endoplasmic reticulum)
   Evidence: PMID 11215692

475. glucuronidation of thiomethyl-sulphoxide-conjugate of acetaminophen in hepatocytes
   UDP-glucuronate + thiomethyl-sulphoxide-conjugate-acetaminophen → H+ + UDP + thiomethyl-sulphoxide-acetaminophen-glucuronide  (endoplasmic reticulum)
   Evidence: PMID 1026559

476. THSACMPitr
   thiomethyl-sulphoxide-conjugate-acetaminophen [endoplasmic reticulum] ⇌ thiomethyl-sulphoxide-conjugate-acetaminophen [cytosol]

477. TMACMPitr
   thiomethyl-conjugate-acetaminophen [endoplasmic reticulum] ⇌ thiomethyl-conjugate-acetaminophen [cytosol]

478. uptake of acetaminophen by the hepatocytes
   ATP [cytosol] + H2O [cytosol] + acetaminophen/paracetamol [extracellular] → ADP [cytosol] + H+ [cytosol] + Pi [cytosol] + acetaminophen/paracetamol [cytosol]
   Genes: ABCC3

479. uptake of acetaminophen-glutathione-conjugate into the enterocytes
   acetaminophen-glutathione-conjugate [extracellular] ⇌ acetaminophen-glutathione-conjugate [cytosol]
   Evidence: PMID 533560

480. efflux of acetaminophen-glutathione-conjugate from enterocytes into portal blood
   ATP [cytosol] + H2O [cytosol] + acetaminophen-glutathione-conjugate [cytosol] → ADP [cytosol] + H+ [cytosol] + Pi [cytosol] + acetaminophen-glutathione-conjugate [extracellular]
   Genes: ABCC3

481. uptake of acetaminophen-glutathione-conjugate by the hepatocytes
   ATP [cytosol] + H2O [cytosol] + acetaminophen-glutathione-conjugate [extracellular] → ADP [cytosol] + H+ [cytosol] + Pi [cytosol] + acetaminophen-glutathione-conjugate [cytosol]
   Genes: ABCC3

482. ACMPGLUTitr
   acetaminophen-glutathione-conjugate [cytosol] ⇌ acetaminophen-glutathione-conjugate [endoplasmic reticulum]

483. ACMPGLUTTRsc
   acetaminophen-glutathione-conjugate → glutamate + cysteine-conjugate-acetaminophen + glycine  (endoplasmic reticulum)

484. CYSACMPitr
   cysteine-conjugate-acetaminophen [endoplasmic reticulum] ⇌ cysteine-conjugate-acetaminophen [cytosol]

485. acetylation of cysteine-conjugate-acetaminophen in hepatocytes
   acetyl-CoA + cysteine-conjugate-acetaminophen → CoA + H+ + acetaminophen-mercapturate-conjugate/N-acetyl-cysteine-acetaminophen  (cytosol)
   Evidence: PMID 11215692

486. efflux of acetaminophen-mercapturate-conjugate from enterocytes into portal blood
   ATP [cytosol] + H2O [cytosol] + acetaminophen-mercapturate-conjugate/N-acetyl-cysteine-acetaminophen [cytosol] → ADP [cytosol] + H+ [cytosol] + Pi [cytosol] + acetaminophen-mercapturate-conjugate/N-acetyl-cysteine-acetaminophen [extracellular]
   Genes: ABCC3

487. uptake of acetaminophen-mercapturate-conjugate by the hepatocytes
   ATP [cytosol] + H2O [cytosol] + acetaminophen-mercapturate-conjugate/N-acetyl-cysteine-acetaminophen [extracellular] → ADP [cytosol] + H+ [cytosol] + Pi [cytosol] + acetaminophen-mercapturate-conjugate/N-acetyl-cysteine-acetaminophen [cytosol]
   Genes: ABCC3

488. efflux of cysteine-conjugate-acetaminophen into hepatic vein
   ATP [cytosol] + H2O [cytosol] + cysteine-conjugate-acetaminophen [cytosol] → ADP [cytosol] + H+ [cytosol] + Pi [cytosol] + cysteine-conjugate-acetaminophen [extracellular]
   Evidence: PMID 1026559, 11215692

489. GLYitr
   glycine [endoplasmic reticulum] ⇌ glycine [cytosol]

490. alternative pathway for formation of AM19 from AM1 in hepatocytes, EC 1.14.13.-, 1.14.14.1
   H+ + NADPH + O2 + AM1 (cyclosporine) → H2O + NADP+ + AM19 (cyclosporine)  (endoplasmic reticulum)
   Genes: CYP3A5 or CYP3A4
   Evidence: PMID 8595701

491. AM19CSitr
   AM19 (cyclosporine) [endoplasmic reticulum] ⇌ AM19 (cyclosporine) [cytosol]

492. efflux of AM19-cyclosporine into bile
   ATP [cytosol] + H2O [cytosol] + AM19 (cyclosporine) [cytosol] → ADP [cytosol] + H+ [cytosol] + Pi [cytosol] + AM19 (cyclosporine) [extracellular]
   Evidence: PMID 8361996, 8595701, 3276417, 1788988

493. efflux of AM19-cyclosporine into hepatic vein
   AM19 (cyclosporine) [cytosol] ⇌ AM19 (cyclosporine) [extracellular]
   Evidence: PMID 8361996, 8595701, 3276417, 1788988

494. oxidation of AM9 to AM19 (cyclosporine) in hepatocytes
   H+ + NADPH + O2 + AM9 (cyclosporine) → H2O + NADP+ + AM19 (cyclosporine)  (endoplasmic reticulum)
   Evidence: PMID 8361996, 2568911, 10503812

495. demethylation of AM1A to AM1A4N in hepatocytes
   H+ + SAH + AM1A (cyclosporine) → SAM + AM1A4N (cyclosporine)  (cytosol)
   Evidence: PMID 8361996, 2568911, 10503812

496. efflux of AM1A4N-cyclosporine into bile
   ATP [cytosol] + H2O [cytosol] + AM1A4N (cyclosporine) [cytosol] → ADP [cytosol] + H+ [cytosol] + Pi [cytosol] + AM1A4N (cyclosporine) [extracellular]
   Evidence: PMID 1788988, 8361996, 8595701, 3276417

497. oxidation of AM1c to AM1Ac in hepatocytes (alternative mechanism)
   O2 + AM1c (cyclosporine) → H+ + H2O + AM1Ac (cyclosporine)  (endoplasmic reticulum)
   Evidence: PMID 8595701, 8361996

498. formation of AM1A-cyclosporine in hepatocytes
   NADPH + O2 + AM1AL (cyclosporine) → H2O + NADP+ + AM1A (cyclosporine)  (endoplasmic reticulum)
   Evidence: PMID 8361996, 2568911, 10503812

499. AM1ACSitr
   AM1A (cyclosporine) [endoplasmic reticulum] ⇌ AM1A (cyclosporine) [cytosol]

500. efflux of AM1A-cyclosporine into bile
   ATP [cytosol] + H2O [cytosol] + AM1A (cyclosporine) [cytosol] → ADP [cytosol] + H+ [cytosol] + Pi [cytosol] + AM1A (cyclosporine) [extracellular]
   Evidence: PMID 8361996, 8595701, 3276417, 1788988

501. efflux of AM1A (cyclosporine) into portal blood
   AM1A (cyclosporine) [cytosol] ⇌ AM1A (cyclosporine) [extracellular]
   Evidence: PMID 8849485, 1389941, 8361996, 8595701

502. formation of AM1AL-cyclosporine in hepatocytes
   NADP+ + AM1 (cyclosporine) → H+ + NADPH + AM1AL (cyclosporine)  (cytosol)
   Evidence: PMID 8361996, 2568911, 10503812

503. efflux of AM1AL-cyclosporine into bile
   ATP [cytosol] + H2O [cytosol] + AM1AL (cyclosporine) [cytosol] → ADP [cytosol] + H+ [cytosol] + Pi [cytosol] + AM1AL (cyclosporine) [extracellular]
   Evidence: PMID 1788988, 8361996, 8595701, 3276417

504. efflux of AM1AL (cyclosporine) into portal blood
   AM1AL (cyclosporine) [cytosol] ⇌ AM1AL (cyclosporine) [extracellular]
   Evidence: PMID 8849485, 1389941, 8361996, 8595701

505. AM1ALCSitr
   AM1AL (cyclosporine) [cytosol] ⇌ AM1AL (cyclosporine) [endoplasmic reticulum]

506. demethylation of AM1c9 to AM1c4N9 in hepatocytes (alternative mechanism)
   H+ + SAH + AM1c9 (cyclosporine) → SAM + AM1c4N9 (cyclosporine)  (cytosol)
   Evidence: PMID 8595701, 8361996

507. efflux of AM1c4N9-cyclosporine into bile
   ATP [cytosol] + H2O [cytosol] + AM1c4N9 (cyclosporine) [cytosol] → ADP [cytosol] + H+ [cytosol] + Pi [cytosol] + AM1c4N9 (cyclosporine) [extracellular]
   Evidence: PMID 1788988, 8361996, 8595701, 3276417

508. oxidation of AM1c to AM1c9 in hepatocytes (alternative mechanism)
   H+ + NADPH + O2 + AM1c (cyclosporine) → H2O + NADP+ + AM1c9 (cyclosporine)  (endoplasmic reticulum)
   Evidence: PMID 8595701, 8361996

509. AM1C9CSitr
   AM1c9 (cyclosporine) [endoplasmic reticulum] ⇌ AM1c9 (cyclosporine) [cytosol]

510. efflux of AM1c9-cyclosporine into bile
   ATP [cytosol] + H2O [cytosol] + AM1c9 (cyclosporine) [cytosol] → ADP [cytosol] + H+ [cytosol] + Pi [cytosol] + AM1c9 (cyclosporine) [extracellular]
   Evidence: PMID 8361996, 8595701, 3276417, 1788988

511. efflux of AM1c9-cyclosporine into hepatic vein
   AM1c9 (cyclosporine) [cytosol] ⇌ AM1c9 (cyclosporine) [extracellular]
   Evidence: PMID 8361996, 8595701, 3276417, 1788988

512. oxidation of cyclosporine to AM1c in hepatocytes
   H+ + NADPH + O2 + cyclosporine → H2O + NADP+ + AM1c (cyclosporine)  (endoplasmic reticulum)
   Evidence: PMID 8361996, 2568911, 10503812

513. glucuronidation of AM1c in hepatocytes
   UDP-glucuronate + AM1c (cyclosporine) → H+ + UDP + AM1c-glucuronide (cyclosporine)  (endoplasmic reticulum)
   Evidence: PMID 8361996

514. AM1CCSitr
   AM1c (cyclosporine) [endoplasmic reticulum] ⇌ AM1c (cyclosporine) [cytosol]

515. efflux of AM1c-cyclosporine into bile
   ATP [cytosol] + H2O [cytosol] + AM1c (cyclosporine) [cytosol] → ADP [cytosol] + H+ [cytosol] + Pi [cytosol] + AM1c (cyclosporine) [extracellular]
   Evidence: PMID 8361996, 8595701, 3276417, 1788988

516. efflux of AM1c-cyclosporine into hepatic vein
   AM1c (cyclosporine) [cytosol] ⇌ AM1c (cyclosporine) [extracellular]
   Evidence: PMID 8361996, 8595701, 3276417, 1788988

517. oxidation of cyclosporine to AM1 in hepatocytes, EC 1.14.13.-, 1.14.14.1
   H+ + NADPH + O2 + cyclosporine → H2O + NADP+ + AM1 (cyclosporine)  (endoplasmic reticulum)
   Genes: CYP3A5 or CYP3A4
   Evidence: PMID 8361996, 2568911, 10503812

518. AM1CSAitr
   AM1 (cyclosporine) [endoplasmic reticulum] ⇌ AM1 (cyclosporine) [cytosol]

519. efflux of AM1 (cyclosporine) into portal blood
   AM1 (cyclosporine) [cytosol] ⇌ AM1 (cyclosporine) [extracellular]
   Evidence: PMID 8849485, 1389941, 8361996, 8595701

520. efflux of AM1-cyclosporine into bile
   ATP [cytosol] + H2O [cytosol] + AM1 (cyclosporine) [cytosol] → ADP [cytosol] + H+ [cytosol] + Pi [cytosol] + AM1 (cyclosporine) [extracellular]
   Evidence: PMID 8361996, 8595701, 3276417, 1788988

521. demethylation of AM9 to AM4N9 in hepatocytes
   H+ + SAH + AM9 (cyclosporine) → SAM + AM4N9 (cyclosporine)  (cytosol)
   Evidence: PMID 8361996, 2568911, 10503812

522. efflux of AM4N9-cyclosporine into hepatic vein
   AM4N9 (cyclosporine) [cytosol] ⇌ AM4N9 (cyclosporine) [extracellular]
   Evidence: PMID 8361996, 8595701, 3276417, 1788988

523. efflux of AM4N9-cyclosporine into bile
   ATP [cytosol] + H2O [cytosol] + AM4N9 (cyclosporine) [cytosol] → ADP [cytosol] + H+ [cytosol] + Pi [cytosol] + AM4N9 (cyclosporine) [extracellular]
   Evidence: PMID 8361996, 8595701, 3276417, 1788988

524. AM4N9CSitr
   AM4N9 (cyclosporine) [endoplasmic reticulum] ⇌ AM4N9 (cyclosporine) [cytosol]

525. oxidation of AM4N to AM4N9 in hepatocytes
   H+ + NADPH + O2 + AM4N (cyclosporine) → H2O + NADP+ + AM4N9 (cyclosporine)  (endoplasmic reticulum)
   Evidence: PMID 8361996, 2568911, 10503812

526. demethylation of cyclosporine to AM4N in hepatocytes
   H+ + SAH + cyclosporine → SAM + AM4N (cyclosporine)  (cytosol)
   Evidence: PMID 8361996, 2568911, 10503812

527. efflux of AM4N-cyclosporine into bile
   ATP [cytosol] + H2O [cytosol] + AM4N (cyclosporine) [cytosol] → ADP [cytosol] + H+ [cytosol] + Pi [cytosol] + AM4N (cyclosporine) [extracellular]
   Evidence: PMID 8361996, 8595701, 3276417, 1788988

528. efflux of AM4N (cyclosporine) into portal blood
   AM4N (cyclosporine) [cytosol] ⇌ AM4N (cyclosporine) [extracellular]
   Evidence: PMID 8849485, 1389941, 8361996, 8595701

529. AM4NCSitr
   AM4N (cyclosporine) [cytosol] ⇌ AM4N (cyclosporine) [endoplasmic reticulum]

530. oxidation of cyclosporine to AM9 in hepatocytes, EC 1.14.13.-, 1.14.14.1
   H+ + NADPH + O2 + cyclosporine → H2O + NADP+ + AM9 (cyclosporine)  (endoplasmic reticulum)
   Genes: CYP3A5 or CYP3A4
   Evidence: PMID 8361996, 2568911, 10503812

531. AM9CSAitr
   AM9 (cyclosporine) [endoplasmic reticulum] ⇌ AM9 (cyclosporine) [cytosol]

532. efflux of AM9-cyclosporine into bile
   ATP [cytosol] + H2O [cytosol] + AM9 (cyclosporine) [cytosol] → ADP [cytosol] + H+ [cytosol] + Pi [cytosol] + AM9 (cyclosporine) [extracellular]
   Evidence: PMID 8361996, 8595701, 3276417, 1788988

533. efflux of AM9 (cyclosporine) into portal blood
   AM9 (cyclosporine) [cytosol] ⇌ AM9 (cyclosporine) [extracellular]
   Evidence: PMID 8849485, 1389941, 8361996, 8595701

534. excretion of carboxy-gliclazide into bile
   ATP [cytosol] + H2O [cytosol] + carboxy-gliclazide [cytosol] → ADP [cytosol] + H+ [cytosol] + Pi [cytosol] + carboxy-gliclazide [extracellular]
   Evidence: PMID 1794262

535. excretion of carboxy-gliclazide into hepatic vein
   carboxy-gliclazide [cytosol] ⇌ carboxy-gliclazide [extracellular]
   Evidence: PMID 8825191

536. oxidation of methyl-hydroxy-gliclazide to carboxy-gliclazide in hepatocytes
   O2 + Methyl-hydroxy-gliclazide → H+ + H2O + carboxy-gliclazide  (endoplasmic reticulum)
   Evidence: PMID 18204476, 1794262, 17517049, 8825191, 3984386

537. CRGLZitr
   carboxy-gliclazide [endoplasmic reticulum] ⇌ carboxy-gliclazide [cytosol]

538. uptake of cyclosporine by the enterocytes
   cyclosporine [extracellular] ⇌ cyclosporine [cytosol]
   Evidence: PMID 1540489

539. efflux of cyclosporine by P-gp from the enterocytes into lumen, EC 3.6.3.44
   ATP [cytosol] + H2O [cytosol] + cyclosporine [cytosol] → ADP [cytosol] + H+ [cytosol] + Pi [cytosol] + cyclosporine [extracellular]
   Genes: ABCB1
   Evidence: PMID 20103563

540. CSAitr
   cyclosporine [cytosol] ⇌ cyclosporine [endoplasmic reticulum]

541. excretion of dehydro-gliclazide into bile
   ATP [cytosol] + H2O [cytosol] + dehydro-gliclazide [cytosol] → ADP [cytosol] + H+ [cytosol] + Pi [cytosol] + dehydro-gliclazide [extracellular]
   Evidence: PMID 1794262

542. excretion of dehydro-gliclazide into hepatic vein
   dehydro-gliclazide [cytosol] ⇌ dehydro-gliclazide [extracellular]
   Evidence: PMID 8825191

543. dehydrogenation of gliclazide to dehydro-gliclazide in hepatocytes
   NADP+ + Gliclazide → H+ + NADPH + dehydro-gliclazide  (cytosol)
   Evidence: PMID 8825191

544. formation of epoxy derivative of tacrolimus in hepatocytes
   3 H+ + O2 + 3 SAH + Tacrolimus → 3 SAM + 31-O-Desmethyl,19-Hydroxy,37, 39-Epoxy-tacrolimus  (endoplasmic reticulum)
   Evidence: PMID 12190331, 7536652, 17965516, 16501005

545. excretion of gliclazide into bile
   ATP [cytosol] + H2O [cytosol] + Gliclazide [cytosol] → ADP [cytosol] + H+ [cytosol] + Pi [cytosol] + Gliclazide [extracellular]
   Evidence: PMID 1794262

546. uptake of gliclazide into enterocytes
   Gliclazide [extracellular] ⇌ Gliclazide [cytosol]
   Evidence: PMID 18844675, 1794262

547. GLZitr
   Gliclazide [cytosol] ⇌ Gliclazide [endoplasmic reticulum]

548. oxidation of gliclazide to methyl-hydroxy-gliclazide in hepatocytes, EC 1.14.13.-, 1.14.14.1
   H+ + NADPH + O2 + Gliclazide → H2O + NADP+ + Methyl-hydroxy-gliclazide  (endoplasmic reticulum)
   Genes: CYP2C18 or CYP2C9 or CYP2C19
   Evidence: PMID 18204476, 1794262, 17517049, 8825191, 3984386

549. MHGLZitr
   Methyl-hydroxy-gliclazide [endoplasmic reticulum] ⇌ Methyl-hydroxy-gliclazide [cytosol]

550. excretion of Methyl-hydroxy-gliclazide into bile
   ATP [cytosol] + H2O [cytosol] + Methyl-hydroxy-gliclazide [cytosol] → ADP [cytosol] + H+ [cytosol] + Pi [cytosol] + Methyl-hydroxy-gliclazide [extracellular]
   Evidence: PMID 1794262

551. excretion of Methyl-hydroxy-gliclazide into hepatic vein
   Methyl-hydroxy-gliclazide [cytosol] ⇌ Methyl-hydroxy-gliclazide [extracellular]
   Evidence: PMID 8825191

552. reconversion of open acid form to lactone form of lovastatin
   ATP + lovastatin-hydroxyacid form → AMP + PPi + lovastatin lactone form  (cytosol)
   Evidence: PMID 11560866, 7905377, 11950779

553. conversion of pro-durg lovastatin to active hydroxyacid form in hepatocytes, EC 3.1.1.2
   H2O + lovastatin lactone form → H+ + lovastatin-hydroxyacid form  (cytosol)
   Genes: PON3
   Evidence: PMID 9929499, 15772423, 1929403

554. efflux of lovastatin acid by P-gp from the enterocytes into lumen, EC 3.6.3.44
   ATP [cytosol] + H2O [cytosol] + lovastatin-hydroxyacid form [cytosol] → ADP [cytosol] + H+ [cytosol] + Pi [cytosol] + lovastatin-hydroxyacid form [extracellular]
   Genes: ABCB1
   Evidence: PMID 20103563

555. LVSTACIDitr
   lovastatin-hydroxyacid form [cytosol] ⇌ lovastatin-hydroxyacid form [endoplasmic reticulum]

556. hydroxylation of lovastatin-hydroxyacid form to 6-beta-hydroxy-lovastatin-acid form, EC 1.14.13.-, 1.14.14.1
   H+ + NADPH + O2 + lovastatin-hydroxyacid form → H2O + NADP+ + 6'-beta-hydroxy-lovastatin-acid form  (endoplasmic reticulum)
   Genes: CYP3A5 or CYP2C8 or CYP3A4
   Evidence: PMID 15998357

557. hydroxylation of lovastatin-hydroxyacid form to 6-beta-hydroxy-lovastatin-acid form, EC 1.14.13.-, 1.14.14.1
   H+ + NADPH + O2 + lovastatin-hydroxyacid form → 2 H2O + NADP+ + 6'-exomethylene-lovastatin-acid form  (endoplasmic reticulum)
   Genes: CYP3A5 or CYP2C8 or CYP3A4
   Evidence: PMID 15998357

558. efflux of lovastatin lactone by P-gp from the enterocytes into lumen, EC 3.6.3.44
   ATP [cytosol] + H2O [cytosol] + lovastatin lactone form [cytosol] → ADP [cytosol] + H+ [cytosol] + Pi [cytosol] + lovastatin lactone form [extracellular]
   Genes: ABCB1
   Evidence: PMID 20103563

559. uptake of lovastatin by enterocytes
   lovastatin lactone form [extracellular] ⇌ lovastatin lactone form [cytosol]
   Evidence: PMID 16714062

560. LVSTitr
   lovastatin lactone form [cytosol] ⇌ lovastatin lactone form [endoplasmic reticulum]

561. oxidation of lovastatin to 3-hydroxy-lovastatin in hepatocytes, EC 1.14.13.-, 1.14.14.1
   H+ + NADPH + O2 + lovastatin lactone form → H2O + NADP+ + 3''-hydroxy-lovastatin lactone form  (endoplasmic reticulum)
   Genes: CYP3A5 or CYP2C8 or CYP3A4
   Evidence: PMID 1929403, 15998357, 11029845

562. 3HLVSTitr
   3''-hydroxy-lovastatin lactone form [endoplasmic reticulum] ⇌ 3''-hydroxy-lovastatin lactone form [cytosol]

563. oxidation of lovastatin to 6-beta-hydroxy-lovastatin in hepatocytes, EC 1.14.13.-, 1.14.14.1
   H+ + NADPH + O2 + lovastatin lactone form → H2O + NADP+ + 6'-beta-hydroxy-lovastatin lactone form  (endoplasmic reticulum)
   Genes: CYP3A5 or CYP2C8 or CYP3A4
   Evidence: PMID 1929403, 15998357, 11029845

564. oxidation of lovastatin to 6-exomethylene-lovastatin in hepatocytes, EC 1.14.13.-, 1.14.14.1
   H+ + NADPH + O2 + lovastatin lactone form → 2 H2O + NADP+ + 6'-exomethylene-lovastatin lactone form  (endoplasmic reticulum)
   Genes: CYP3A5 or CYP2C8 or CYP3A4
   Evidence: PMID 1929403, 15998357, 11029845

565. efflux of midazolam-glucuronide into hepatic vein
   Midazolam-glucuronide [cytosol] ⇌ Midazolam-glucuronide [extracellular]
   Evidence: PMID 18256203, 7199324

566. uptake of midazolam by enterocytes
   Midazolam [extracellular] ⇌ Midazolam [cytosol]
   Evidence: PMID 17498391

567. efflux of midazolam by P-gp from the enterocytes into lumen, EC 3.6.3.44
   ATP [cytosol] + H2O [cytosol] + Midazolam [cytosol] → ADP [cytosol] + H+ [cytosol] + Pi [cytosol] + Midazolam [extracellular]
   Genes: ABCB1
   Evidence: PMID 12751631

568. MDZitr
   Midazolam [cytosol] ⇌ Midazolam [endoplasmic reticulum]

569. MDZGLChr
   UDP-glucuronate + Midazolam → UDP + Midazolam-glucuronide  (endoplasmic reticulum)

570. MDZGLCitr
   Midazolam-glucuronide [endoplasmic reticulum] ⇌ Midazolam-glucuronide [cytosol]

571. uptake of tacrolimus by enterocytes
   Tacrolimus [extracellular] ⇌ Tacrolimus [cytosol]
   Evidence: PMID 12676880

572. efflux of tacrolimus into intestinal lumen by P-gp
   ATP [cytosol] + H2O [cytosol] + Tacrolimus [cytosol] → ADP [cytosol] + H+ [cytosol] + Pi [cytosol] + Tacrolimus [extracellular]
   Genes: ABCB1
   Evidence: PMID 12190331, 12676880

573. TACRitr
   Tacrolimus [cytosol] ⇌ Tacrolimus [endoplasmic reticulum]